A KEGG organism pathway
Organism: Squalius cephalus (European chub)
Derived from the reference map by orthology, which does not show that the pathway is active here.
Only part of this genome's gene assignments is listed here. (part 2 of 2)

Further reactions:
* Phosphatidylethanolamine <=> 1,2-Diacyl-sn-glycerol. Phosphatidylethanolamine + H2O <=> 1,2-Diacyl-sn-glycerol + Ethanolamine phosphate (R02052, EC 3.1.4.62). Catalysed by sphingomyelin synthase / ceramide phosphoethanolamine synthase / phosphatidylethanolamine phospholipase C: sgms1b (307147168), sgms1a (307147778), sgms2a (307173955); ceramide phosphoethanolamine synthase / phosphatidylethanolamine phospholipase C: LOC307146873 (307146873), LOC307147718 (307147718).
* L-Glutamate 5-semialdehyde <=> L-Glutamyl 5-phosphate. L-Glutamate 5-semialdehyde + Orthophosphate + NADP+ <=> L-Glutamyl 5-phosphate + NADPH + H+ (R03313, EC 1.2.1.41). Catalysed by delta-1-pyrroline-5-carboxylate synthetase: aldh18a1.
* L-Ornithine <=> Putrescine. L-Ornithine <=> Putrescine + CO2 (R00670, EC 4.1.1.17). Catalysed by ornithine decarboxylase: odc1 (307147704).
* N-Methylputrescine <=> 1-Methylpyrrolinium. N-Methylputrescine + Oxygen + H+ <=> 1-Methylpyrrolinium + Hydrogen peroxide + Ammonia (R04027, EC 1.4.3.21). Catalysed by primary-amine oxidase: aoc2.
* sn-Glycerol 3-phosphate <=> Glycerone phosphate. sn-Glycerol 3-phosphate + NAD+ <=> Glycerone phosphate + NADH + H+ (R00842, EC 1.1.1.8). Catalysed by glycerol-3-phosphate dehydrogenase (NAD+): gpd1c (307163711), gpd1b (307169834), gpd1l (307172085), gpd1a (307174075).
* 3,4-Dihydroxy-5-polyprenylbenzoate <=> 3-Methoxy-4-hydroxy-5-polyprenylbenzoate. 3,4-Dihydroxy-5-polyprenylbenzoate + S-Adenosyl-L-methionine <=> 3-Methoxy-4-hydroxy-5-polyprenylbenzoate + S-Adenosyl-L-homocysteine (R08771, EC 2.1.1.114). Catalysed by polyprenyldihydroxybenzoate methyltransferase / 3-demethylubiquinol 3-O-methyltransferase: coq3 (307172176).
* 3-Methoxy-4-hydroxy-5-polyprenylbenzoate <=> 2-Polyprenyl-6-methoxyphenol. 3-Methoxy-4-hydroxy-5-polyprenylbenzoate <=> 2-Polyprenyl-6-methoxyphenol + CO2 (R08772, EC 4.1.1.130). Catalysed by 4-hydroxy-3-methoxy-5-polyprenylbenzoate decarboxylase: coq4 (307158222).
* 2-Polyprenyl-3-methyl-5-hydroxy-6-methoxy-1,4-benzoquinone <=> Ubiquinone. 2-Polyprenyl-3-methyl-5-hydroxy-6-methoxy-1,4-benzoquinone + S-Adenosyl-L-methionine <=> Ubiquinone + S-Adenosyl-L-homocysteine (R08781, EC 2.1.1.64). Catalysed by polyprenyldihydroxybenzoate methyltransferase / 3-demethylubiquinol 3-O-methyltransferase: coq3.
* 2-Polyprenyl-3-methyl-6-methoxy-1,4-benzoquinone <=> 2-Polyprenyl-3-methyl-5-hydroxy-6-methoxy-1,4-benzoquinone. 2-Polyprenyl-3-methyl-6-methoxy-1,4-benzoquinone + NADH + Oxygen <=> 2-Polyprenyl-3-methyl-5-hydroxy-6-methoxy-1,4-benzoquinone + NAD+ + H2O (R13408, EC 1.14.13.253). Catalysed by 3-demethoxyubiquinone 3-hydroxylase (NADH): coq7 (307166139).
* D-Fructose 6-phosphate <=> D-Fructose 1,6-bisphosphate. ATP + D-Fructose 6-phosphate <=> ADP + D-Fructose 1,6-bisphosphate (R00756, EC 2.7.1.11). Catalysed by 6-phosphofructokinase 1: pfkma (307145343), pfklb (307150228), pfkpa (307153776), pfkpb (307161403), pfkla (307164811), pfkmb (307166017).
* D-Fructose 1,6-bisphosphate <=> Glycerone phosphate + D-Glyceraldehyde 3-phosphate (R01068, EC 4.1.2.13). Catalysed by fructose-bisphosphate aldolase, class I: aldocb (307145030), aldoab (307147073), aldoaa (307159326), aldoca (307167293), aldob (307171743).
* D-Glyceraldehyde 3-phosphate <=> Glycerone phosphate (R01015, EC 5.3.1.1). Catalysed by triosephosphate isomerase (TIM): tpi1a (307162953), tpi1b (307172422).
* D-Glyceraldehyde 3-phosphate <=> 3-Phospho-D-glyceroyl phosphate. D-Glyceraldehyde 3-phosphate + Orthophosphate + NAD+ <=> 3-Phospho-D-glyceroyl phosphate + NADH + H+ (R01061, EC 1.2.1.12). Catalysed by glyceraldehyde 3-phosphate dehydrogenase (phosphorylating): gapdh (307171981).
* D-Ribose 5-phosphate <=> 5-Phospho-alpha-D-ribose 1-diphosphate. ATP + D-Ribose 5-phosphate <=> AMP + 5-Phospho-alpha-D-ribose 1-diphosphate (R01049, EC 2.7.6.1). Catalysed by ribose-phosphate pyrophosphokinase: prps1a (307158639), prps1b (307171220).
* D-Ribose 5-phosphate <=> D-Ribulose 5-phosphate (R01056, EC 5.3.1.6). Catalysed by ribose 5-phosphate isomerase A: rpia (307149180).
* L-2-Aminoadipate <=> 2-Oxoadipate. L-2-Aminoadipate + 2-Oxoglutarate <=> 2-Oxoadipate + L-Glutamate (R01939, EC 2.6.1.39). Catalysed by kynurenine/2-aminoadipate aminotransferase: aadat (307156359).
* 2-Oxoadipate <=> Glutaryl-CoA. 2-Oxoadipate + CoA + NAD+ <=> Glutaryl-CoA + CO2 + NADH + H+ (R01933, EC 1.2.1.-). Catalysed by dihydrolipoyl dehydrogenase: dld; 2-oxoglutarate dehydrogenase E2 component (dihydrolipoamide succinyltransferase): dlst.
* L-2-Aminoadipate 6-semialdehyde <=> N6-(L-1,3-Dicarboxypropyl)-L-lysine. N6-(L-1,3-Dicarboxypropyl)-L-lysine + NAD+ + H2O <=> L-Glutamate + L-2-Aminoadipate 6-semialdehyde + NADH + H+ (R02313, EC 1.5.1.9). Catalysed by alpha-aminoadipic semialdehyde synthase: aass (307150995).
* N6-(L-1,3-Dicarboxypropyl)-L-lysine <=> L-Lysine. N6-(L-1,3-Dicarboxypropyl)-L-lysine + NADP+ + H2O <=> L-Lysine + 2-Oxoglutarate + NADPH + H+ (R00716, EC 1.5.1.8). Catalysed by alpha-aminoadipic semialdehyde synthase: aass.
* Cephalosporin C <=> (7R)-7-(5-Carboxy-5-oxopentanoyl)aminocephalosporinate. Cephalosporin C + H2O + Oxygen <=> (7R)-7-(5-Carboxy-5-oxopentanoyl)aminocephalosporinate + Ammonia + Hydrogen peroxide (R07400, EC 1.4.3.3). Catalysed by D-amino-acid oxidase: LOC307159642 (307159642), dao.3 (307159644).
* L-Arginine <=> L-Citrulline. 2 L-Arginine + 4 Oxygen + 3 NADPH + 3 H+ <=> 2 Nitric oxide + 2 L-Citrulline + 3 NADP+ + 4 H2O (R00557, EC 1.14.13.39). Catalysed by nitric-oxide synthase, brain: nos1 (307158132); nitric-oxide synthase, inducible: LOC307158584 (307158584), nos2a (307159180), nos2b (307166944).
* Propanoyl-CoA <=> (S)-Methylmalonyl-CoA. ATP + Propanoyl-CoA + HCO3- <=> ADP + Orthophosphate + (S)-Methylmalonyl-CoA (R01859, EC 6.4.1.3). Catalysed by propionyl-CoA carboxylase alpha subunit: pcca (307148301); propionyl-CoA carboxylase beta subunit: pccb (307161442).
* Isocitrate <=> 2-Oxoglutarate. Isocitrate + NAD+ <=> 2-Oxoglutarate + CO2 + NADH + H+ (R00709, EC 1.1.1.41). Catalysed by isocitrate dehydrogenase (NAD+): idh3b (307144682), idh3g (307145232), idh3a (307151318).
* Isocitrate <=> Oxalosuccinate. Isocitrate + NADP+ <=> Oxalosuccinate + NADPH + H+ (R01899, EC 1.1.1.42). Catalysed by isocitrate dehydrogenase: idh1 (307165126).
* Oxalosuccinate <=> 2-Oxoglutarate. Oxalosuccinate <=> 2-Oxoglutarate + CO2 (R00268, EC 1.1.1.42). Catalysed by isocitrate dehydrogenase: idh1.
* (S)-Malate <=> Fumarate. (S)-Malate <=> Fumarate + H2O (R01082, EC 4.2.1.2). Catalysed by fumarate hydratase, class II: fh (307146606).
* D-Glucose 1-phosphate <=> alpha-D-Glucose 6-phosphate (R00959, EC 5.4.2.2). Catalysed by phosphoglucomutase: LOC307160860 (307160860), pgm1 (307165873).
* 6-Phospho-D-gluconate <=> D-Ribulose 5-phosphate. 6-Phospho-D-gluconate + NADP+ <=> D-Ribulose 5-phosphate + CO2 + NADPH + H+ (R01528, EC 1.1.1.44). Catalysed by 6-phosphogluconate dehydrogenase: pgd (307145624).
* 6-Phospho-D-gluconate <=> D-Ribulose 5-phosphate. 6-Phospho-D-gluconate + NAD+ <=> D-Ribulose 5-phosphate + CO2 + NADH + H+ (R10221, EC 1.1.1.343). Catalysed by 6-phosphogluconate dehydrogenase: pgd.
* D-Glucose 1-phosphate <=> D-Glucose 6-phosphate (R08639, EC 5.4.2.2). Catalysed by phosphoglucomutase: LOC307160860, pgm1.
* D-Glucose 6-phosphate <=> D-Glucose. ATP + D-Glucose <=> ADP + D-Glucose 6-phosphate (R00299, EC 2.7.1.1). Catalysed by hexokinase: hkdc1 (307148839), hk1 (307148841), hk2 (307158965).
* D-Glucono-1,5-lactone <=> D-Gluconic acid. D-Glucono-1,5-lactone + H2O <=> D-Gluconic acid (R01519, EC 3.1.1.17). Catalysed by gluconolactonase: rgn (307166436).
* D-Glucose 6-phosphate <=> D-Glucose. D-Glucose 6-phosphate + H2O <=> D-Glucose + Orthophosphate (R00303, EC 3.1.3.9). Catalysed by glucose-6-phosphatase: g6pc1a.1 (307147095), g6pc1a.2 (307147172), g6pc3 (307147237), g6pc1b (307161154).
* 1D-myo-Inositol 3-phosphate <=> myo-Inositol. 1D-myo-Inositol 3-phosphate + H2O <=> myo-Inositol + Orthophosphate (R01187, EC 3.1.3.25). Catalysed by myo-inositol-1(or 4)-monophosphatase: impa2 (307153187), impa1 (307161582).
* Starch <=> D-Glucose 1-phosphate. Starch + Orthophosphate <=> Amylose + D-Glucose 1-phosphate (R02111, EC 2.4.1.1). Catalysed by glycogen debranching enzyme: aglb (307153742), agla (307161731).
* Succinate <=> Succinyl-CoA. GTP + Succinate + CoA <=> GDP + Orthophosphate + Succinyl-CoA (R00432, EC 6.2.1.4). Catalysed by succinyl-CoA synthetase alpha subunit: suclg1 (307146956); succinyl-CoA synthetase beta subunit: suclg2 (307149947), sucla2 (307166419).
* Succinate <=> Succinyl-CoA. ITP + Succinate + CoA <=> IDP + Orthophosphate + Succinyl-CoA (R00727, EC 6.2.1.4). Catalysed by succinyl-CoA synthetase alpha subunit: suclg1; succinyl-CoA synthetase beta subunit: suclg2, sucla2.
* Succinate <=> Fumarate. Quinone + Succinate <=> Hydroquinone + Fumarate (R02164, EC 1.3.5.1). Catalysed by succinate dehydrogenase (ubiquinone) cytochrome b560 subunit: sdhc (307161504).
* L-Threonine <=> Glycine. L-Threonine <=> Glycine + Acetaldehyde (R00751, EC 4.1.2.48). Catalysed by threonine aldolase: LOC307146560 (307146560), tha1 (307147287).
* Cadaverine <=> 5-Aminopentanal. Cadaverine + H2O + Oxygen <=> 5-Aminopentanal + Ammonia + Hydrogen peroxide (R06740, EC 1.4.3.21). Catalysed by primary-amine oxidase: aoc2.
* AMP <=> ADP. ADP + H2O <=> AMP + Orthophosphate (R00122, EC 3.6.1.5). Catalysed by apyrase: entpd8, entpd3.
* AMP <=> ADP. ATP + AMP <=> 2 ADP (R00127, EC 2.7.4.3). Catalysed by adenylate kinase: ak6 (307159562).
* IMP <=> 1-(5'-Phosphoribosyl)-5-formamido-4-imidazolecarboxamide. IMP + H2O <=> 1-(5'-Phosphoribosyl)-5-formamido-4-imidazolecarboxamide (R01127, EC 3.5.4.10). Catalysed by phosphoribosylaminoimidazolecarboxamide formyltransferase / IMP cyclohydrolase: atic (307148543).
* Xanthosine 5'-phosphate <=> Xanthine. Xanthosine 5'-phosphate + Diphosphate <=> Xanthine + 5-Phospho-alpha-D-ribose 1-diphosphate (R02142, EC 2.4.2.8). Catalysed by hypoxanthine phosphoribosyltransferase: hprt1l (307151720), hprt1 (307170640).
* Xanthosine 5'-phosphate <=> Xanthosine. Xanthosine 5'-phosphate + H2O <=> Xanthosine + Orthophosphate (R02719, EC 3.1.3.5). Catalysed by 5'-nucleotidase: nt5m (307147340), nt5c1ab (307148103), nt5c2a (307149093), LOC307151810 (307151810), nt5c2l1 (307152120), nt5c2b (307154314), nt5c1aa (307162788), nt5c1bb (307168853).
* L-Asparagine <=> L-Aspartate. L-Asparagine + H2O <=> L-Aspartate + Ammonia (R00485, EC 3.5.1.1). Catalysed by L-asparaginase / beta-aspartyl-peptidase: LOC307148834 (307148834), asrgl1 (307148918).
* L-Asparagine <=> L-Aspartate. ATP + L-Aspartate + L-Glutamine + H2O <=> AMP + Diphosphate + L-Asparagine + L-Glutamate (R00578, EC 6.3.5.4). Catalysed by asparagine synthase (glutamine-hydrolysing): asns (307153750).
* N-Acetylornithine <=> L-Ornithine. N-Acetylornithine + H2O <=> Acetate + L-Ornithine (R00669, EC 3.5.1.14). Catalysed by aminoacylase: acy1 (307169198).
* (S)-Lactate <=> Pyruvate. (S)-Lactate + NAD+ <=> Pyruvate + NADH + H+ (R00703, EC 1.1.1.27). Catalysed by L-lactate dehydrogenase: ldhbb (307151084), ldha (307151615), ldhba (307157874).
* Ethanol <=> Acetaldehyde. Ethanol + NADP+ <=> Acetaldehyde + NADPH + H+ (R00746, EC 1.1.1.2). Catalysed by alcohol dehydrogenase (NADP+): akr1a1a (307158957), akr1a1b (307166492).
* Ethanol <=> Acetaldehyde. Ethanol + NAD+ <=> Acetaldehyde + NADH + H+ (R00754, EC 1.1.1.1). Catalysed by S-(hydroxymethyl)glutathione dehydrogenase / alcohol dehydrogenase: LOC307149758 (307149758), LOC307171308 (307171308), LOC307171310 (307171310), adh5 (307171320).
* 5-Phosphoribosylamine <=> 5-Phospho-alpha-D-ribose 1-diphosphate. 5-Phosphoribosylamine + Diphosphate + L-Glutamate <=> L-Glutamine + 5-Phospho-alpha-D-ribose 1-diphosphate + H2O (R01072, EC 2.4.2.14). Catalysed by amidophosphoribosyltransferase: ppat (307168537).
* Butanoyl-CoA <=> Crotonoyl-CoA. Butanoyl-CoA + FAD <=> FADH2 + Crotonoyl-CoA (R01175, EC 1.3.3.6, 1.3.8.7). Catalysed by acyl-CoA oxidase: acox3, acox1; acyl-CoA dehydrogenase: acadm (307162212).
* alpha-D-Glucose <=> beta-D-Glucose (R01602, EC 5.1.3.3). Catalysed by aldose 1-epimerase: galm (307148780).
* beta-D-Glucose <=> beta-D-Glucose 6-phosphate. ATP + beta-D-Glucose <=> ADP + beta-D-Glucose 6-phosphate (R01600, EC 2.7.1.1). Catalysed by hexokinase: hkdc1, hk1, hk2.
* alpha-D-Glucose <=> alpha-D-Glucose 6-phosphate. ATP + alpha-D-Glucose <=> ADP + alpha-D-Glucose 6-phosphate (R01786, EC 2.7.1.1). Catalysed by hexokinase: hkdc1, hk1, hk2.
* (S)-3-Hydroxybutanoyl-CoA <=> Acetoacetyl-CoA. (S)-3-Hydroxybutanoyl-CoA + NAD+ <=> Acetoacetyl-CoA + NADH + H+ (R01975, EC 1.1.1.35). Catalysed by enoyl-CoA hydratase / 3-hydroxyacyl-CoA dehydrogenase / 3,2-trans-enoyl-CoA isomerase: ehhadh (307164197).
* 2-Hexaprenyl-3-methyl-5-hydroxy-6-methoxy-1,4-benzoquinone <=> Ubiquinone-6. 2-Hexaprenyl-3-methyl-5-hydroxy-6-methoxy-1,4-benzoquinone + S-Adenosyl-L-methionine <=> Ubiquinone-6 + S-Adenosyl-L-homocysteine (R02175, EC 2.1.1.64). Catalysed by polyprenyldihydroxybenzoate methyltransferase / 3-demethylubiquinol 3-O-methyltransferase: coq3.
* Bilirubin <=> Bilirubin beta-diglucuronide. 2 UDP-glucuronate + Bilirubin <=> 2 UDP + Bilirubin beta-diglucuronide (R02389, EC 2.4.1.17). Catalysed by glucuronosyltransferase: LOC307146521 (307146521).
* Bilirubin beta-diglucuronide <=> D-Urobilinogen. Bilirubin beta-diglucuronide + 2 H2O + 3 Reduced acceptor <=> D-Urobilinogen + 2 D-Glucuronate + 3 Acceptor (R04979, EC 3.2.1.31). Catalysed by beta-glucuronidase: gusb (307158877).
* Bilirubin <=> Biliverdin. Bilirubin + NAD+ <=> Biliverdin + NADH + H+ (R02391, EC 1.3.1.24). Catalysed by biliverdin reductase: blvra (307162422).
* Bilirubin <=> Biliverdin. Bilirubin + NADP+ <=> Biliverdin + NADPH + H+ (R02393, EC 1.3.1.24). Catalysed by biliverdin reductase: blvra.
* Long-chain acyl-CoA <=> Long-chain fatty acid. Long-chain acyl-CoA + H2O <=> Long-chain fatty acid + CoA (R09450, EC 3.1.2.2). Catalysed by acyl-coenzyme A thioesterase 7: acot7 (307173363).
* (S)-3-Hydroxybutanoyl-CoA <=> Crotonoyl-CoA. (S)-3-Hydroxybutanoyl-CoA <=> Crotonoyl-CoA + H2O (R03026, EC 4.2.1.17). Catalysed by enoyl-CoA hydratase: echs1 (307149049); enoyl-CoA hydratase / 3-hydroxyacyl-CoA dehydrogenase / 3,2-trans-enoyl-CoA isomerase: ehhadh; enoyl-CoA hydratase / long-chain 3-hydroxyacyl-CoA dehydrogenase: hadhab (307147847), hadhaa (307169024).
* (S)-2-Methylbutanoyl-CoA <=> 2-Methylbut-2-enoyl-CoA. (S)-2-Methylbutanoyl-CoA + Acceptor <=> 2-Methylbut-2-enoyl-CoA + Reduced acceptor (R03172, EC 1.3.8.7). Catalysed by acyl-CoA dehydrogenase: acadm.
* Links (S)-2-Methylbutanoyl-CoA and CoA. (S)-2-Methylbutanoyl-CoA + Enzyme N6-(dihydrolipoyl)lysine <=> CoA + [Dihydrolipoyllysine-residue (2-methylpropanoyl)transferase] S-(2-methylbutanoyl)dihydrolipoyllysine (R03174, EC 2.3.1.168). Catalysed by 2-oxoisovalerate dehydrogenase E2 component (dihydrolipoyl transacylase): dbt (307170214).
* Lathosterol <=> 5alpha-Cholest-8-en-3beta-ol (R03353, EC 5.3.3.5). Catalysed by cholestenol Delta-isomerase: ebp.
* 5-Phosphoribosylamine <=> 5'-Phosphoribosylglycinamide. ATP + 5-Phosphoribosylamine + Glycine <=> ADP + Orthophosphate + 5'-Phosphoribosylglycinamide (R04144, EC 6.3.4.13). Catalysed by phosphoribosylamine--glycine ligase / phosphoribosylglycinamide formyltransferase / phosphoribosylformylglycinamidine cyclo-ligase: gart (307154153).
* 5'-Phosphoribosylglycinamide <=> 5'-Phosphoribosyl-N-formylglycinamide. 10-Formyltetrahydrofolate + 5'-Phosphoribosylglycinamide <=> Tetrahydrofolate + 5'-Phosphoribosyl-N-formylglycinamide (R04325, EC 2.1.2.2). Catalysed by phosphoribosylamine--glycine ligase / phosphoribosylglycinamide formyltransferase / phosphoribosylformylglycinamidine cyclo-ligase: gart.
* 5'-Phosphoribosyl-N-formylglycinamide <=> 2-(Formamido)-N1-(5'-phosphoribosyl)acetamidine. ATP + 5'-Phosphoribosyl-N-formylglycinamide + L-Glutamine + H2O <=> ADP + Orthophosphate + 2-(Formamido)-N1-(5'-phosphoribosyl)acetamidine + L-Glutamate (R04463, EC 6.3.5.3). Catalysed by phosphoribosylformylglycinamidine synthase: pfas (307168218).
* 2-(Formamido)-N1-(5'-phosphoribosyl)acetamidine <=> Aminoimidazole ribotide. ATP + 2-(Formamido)-N1-(5'-phosphoribosyl)acetamidine <=> ADP + Orthophosphate + Aminoimidazole ribotide (R04208, EC 6.3.3.1). Catalysed by phosphoribosylamine--glycine ligase / phosphoribosylglycinamide formyltransferase / phosphoribosylformylglycinamidine cyclo-ligase: gart.
* 1-(5'-Phosphoribosyl)-5-amino-4-imidazolecarboxamide <=> 1-(5'-Phosphoribosyl)-5-formamido-4-imidazolecarboxamide. 10-Formyltetrahydrofolate + 1-(5'-Phosphoribosyl)-5-amino-4-imidazolecarboxamide <=> Tetrahydrofolate + 1-(5'-Phosphoribosyl)-5-formamido-4-imidazolecarboxamide (R04560, EC 2.1.2.3). Catalysed by phosphoribosylaminoimidazolecarboxamide formyltransferase / IMP cyclohydrolase: atic.
* (2S,3S)-3-Hydroxy-2-methylbutanoyl-CoA <=> 2-Methylacetoacetyl-CoA. (2S,3S)-3-Hydroxy-2-methylbutanoyl-CoA + NAD+ <=> 2-Methylacetoacetyl-CoA + NADH + H+ (R04203, EC 1.1.1.35). Catalysed by enoyl-CoA hydratase / 3-hydroxyacyl-CoA dehydrogenase / 3,2-trans-enoyl-CoA isomerase: ehhadh.
* (2S,3S)-3-Hydroxy-2-methylbutanoyl-CoA <=> 2-Methylbut-2-enoyl-CoA. (2S,3S)-3-Hydroxy-2-methylbutanoyl-CoA <=> 2-Methylbut-2-enoyl-CoA + H2O (R04204, EC 4.2.1.17). Catalysed by enoyl-CoA hydratase: echs1; enoyl-CoA hydratase / 3-hydroxyacyl-CoA dehydrogenase / 3,2-trans-enoyl-CoA isomerase: ehhadh; enoyl-CoA hydratase / long-chain 3-hydroxyacyl-CoA dehydrogenase: hadhab, hadhaa.
* 1,7-Dimethylxanthine <=> 5-Acetylamino-6-formylamino-3-methyluracil (R07940, EC 2.3.1.5). Catalysed by arylamine N-acetyltransferase: LOC307160773 (307160773).
* 1,7-Dimethylxanthine <=> 1,7-Dimethyluric acid. 1,7-Dimethylxanthine + Oxygen + H2O <=> 1,7-Dimethyluric acid + Hydrogen peroxide (R07977, EC 1.17.3.2). Catalysed by xanthine dehydrogenase/oxidase: xdh (307148312).
* Very-long-chain (3R)-3-hydroxyacyl-CoA <=> Very-long-chain 3-oxoacyl-CoA. Very-long-chain (3R)-3-hydroxyacyl-CoA + NADP+ <=> Very-long-chain 3-oxoacyl-CoA + NADPH + H+ (R10826, EC 1.1.1.330). Catalysed by 17beta-estradiol 17-dehydrogenase / very-long-chain 3-oxoacyl-CoA reductase: hsd17b12a (307150911), hsd17b12b (307154903), hsd20b2 (307158236).
* Very-long-chain trans-2,3-dehydroacyl-CoA <=> Very-long-chain acyl-CoA. Very-long-chain acyl-CoA + NADP+ <=> Very-long-chain trans-2,3-dehydroacyl-CoA + NADPH + H+ (R10828, EC 1.3.1.93). Catalysed by very-long-chain enoyl-CoA reductase: tecrb (307152525), tecrl2a (307153480), tecrl2b (307161184), tecra (307166947).
* UDP-glucose <=> D-Glucose 1-phosphate. UDP-glucose + H2O <=> UMP + D-Glucose 1-phosphate (R00287, EC 3.6.1.9). Catalysed by ectonucleotide pyrophosphatase/phosphodiesterase family member 1/3: LOC307163825 (307163825), enpp1 (307168143).
* D-Fructose <=> D-Fructose 6-phosphate. ATP + D-Fructose <=> ADP + D-Fructose 6-phosphate (R00760, EC 2.7.1.1). Catalysed by hexokinase: hkdc1, hk1, hk2.
* Sucrose <=> D-Fructose. Sucrose + H2O <=> D-Fructose + D-Glucose (R00801, EC 3.2.1.20). Catalysed by lysosomal alpha-glucosidase: gaa (307170282), gaa2 (307173301); neutral alpha-glucosidase C: ganc (307148379).
* (S)-3-Methyl-2-oxopentanoic acid + Enzyme N6-(lipoyl)lysine <=> [Dihydrolipoyllysine-residue (2-methylpropanoyl)transferase] S-(2-methylbutanoyl)dihydrolipoyllysine + CO2 (R04225, EC 1.2.4.4). Catalysed by 2-oxoisovalerate dehydrogenase E1 component subunit alpha: bckdha (307160840).
* Enzyme N6-(dihydrolipoyl)lysine + NAD+ <=> Enzyme N6-(lipoyl)lysine + NADH + H+ (R07618, EC 1.8.1.4). Catalysed by dihydrolipoyl dehydrogenase: dld.

Other genes on the map:
* bpnt2 (307161089): Golgi-resident PAP phosphatase [K15759; EC 3.1.3.7]

The pathway described above: Biosynthesis of secondary metabolites - Squalius cephalus (European chub)
KEGG pathway scep01110

Modules complete in this genome:
* C10-C20 isoprenoid biosynthesis, non-plant eukaryotes (M00367)
* Heme biosynthesis, animals and fungi, glycine => heme (M00868)
